Inositol phosphate metabolism - Halomonas sp. KO116
KEGG pathway hak00562
Organism: Halomonas sp. KO116 (Prokaryotes > Bacteria > other Gammaproteobacteria > Halomonas)
Genes are placed on KEGG's reference pathway by orthology. The organism may not use every step.
Class: Metabolism > Carbohydrate metabolism

Reactions:
- 1D-myo-Inositol 3-phosphate => myo-Inositol. 1D-myo-Inositol 3-phosphate + H2O <=> myo-Inositol + Orthophosphate (R01187, EC 3.1.3.25). Catalysed by myo-inositol-1(or 4)-monophosphatase: KO116_02368, KO116_03407, KO116_03678.
- Inositol 1-phosphate => myo-Inositol. Inositol 1-phosphate + H2O <=> myo-Inositol + Orthophosphate (R01185, EC 3.1.3.25). Catalysed by myo-inositol-1(or 4)-monophosphatase: KO116_02368, KO116_03407, KO116_03678.
- myo-Inositol <=> 2,4,6/3,5-Pentahydroxycyclohexanone. myo-Inositol + NAD+ <=> 2,4,6/3,5-Pentahydroxycyclohexanone + NADH + H+ (R01183, EC 1.1.1.18). Catalysed by myo-inositol 2-dehydrogenase / D-chiro-inositol 1-dehydrogenase: KO116_00586.
- 2,4,6/3,5-Pentahydroxycyclohexanone <=> 3D-3,5/4-Trihydroxycyclohexane-1,2-dione. 2,4,6/3,5-Pentahydroxycyclohexanone <=> 3D-3,5/4-Trihydroxycyclohexane-1,2-dione + H2O (R02782, EC 4.2.1.44). Catalysed by inosose dehydratase: KO116_00595.
- 3D-3,5/4-Trihydroxycyclohexane-1,2-dione => 5-Deoxy-D-glucuronate. 3D-3,5/4-Trihydroxycyclohexane-1,2-dione + H2O <=> 5-Deoxy-D-glucuronate (R08603, EC 3.7.1.22). Catalysed by 3D-(3,5/4)-trihydroxycyclohexane-1,2-dione acylhydrolase (decyclizing): KO116_00594.
- 5-Deoxy-D-glucuronate <=> 2-Deoxy-5-keto-D-gluconic acid (R08503, EC 5.3.1.30). Catalysed by 5-deoxy-glucuronate isomerase: KO116_00585.
- 2-Deoxy-5-keto-D-gluconic acid => 2-Deoxy-5-keto-D-gluconic acid 6-phosphate. 2-Deoxy-5-keto-D-gluconic acid + ATP <=> 2-Deoxy-5-keto-D-gluconic acid 6-phosphate + ADP (R05661, EC 2.7.1.92). Catalysed by 5-dehydro-2-deoxygluconokinase: KO116_00593.
- 3-Oxopropanoate => Acetyl-CoA. 3-Oxopropanoate + CoA + NAD+ <=> Acetyl-CoA + CO2 + NADH + H+ (R00705, EC 1.2.1.18, 1.2.1.27). Catalysed by malonate-semialdehyde dehydrogenase (acetylating) / methylmalonate-semialdehyde dehydrogenase: KO116_00596, KO116_00687, KO116_01350, KO116_01414, KO116_02347.
- 3-Oxopropanoate => Acetyl-CoA. 3-Oxopropanoate + CoA + NADP+ <=> Acetyl-CoA + CO2 + NADPH + H+ (R00706, EC 1.2.1.18). Catalysed by malonate-semialdehyde dehydrogenase (acetylating) / methylmalonate-semialdehyde dehydrogenase: KO116_00596, KO116_00687, KO116_01350, KO116_01414, KO116_02347.
- Glycerone phosphate => D-Glyceraldehyde 3-phosphate. D-Glyceraldehyde 3-phosphate <=> Glycerone phosphate (R01015, EC 5.3.1.1). Catalysed by triosephosphate isomerase (TIM): KO116_04012.
- myo-Inositol 4-phosphate => myo-Inositol. myo-Inositol 4-phosphate + H2O <=> myo-Inositol + Orthophosphate (R01186, EC 3.1.3.25). Catalysed by myo-inositol-1(or 4)-monophosphatase: KO116_02368, KO116_03407, KO116_03678.
- 1D-chiro-Inositol <=> 1-Keto-D-chiro-inositol. 1D-chiro-Inositol + NAD+ <=> 1-Keto-D-chiro-inositol + NADH + H+ (R09951, EC 1.1.1.369). Catalysed by myo-inositol 2-dehydrogenase / D-chiro-inositol 1-dehydrogenase: KO116_00586.

Compounds on the reference map, across all species:
Acetyl-CoA; D-Glucose 6-phosphate; Glycerone phosphate; D-Glyceraldehyde 3-phosphate; myo-Inositol; D-Glucuronate; 3-Oxopropanoate; D-Tagaturonate; 1,2-Diacyl-sn-glycerol; 2,4,6/3,5-Pentahydroxycyclohexanone; Inositol 1-phosphate; 1-Phosphatidyl-D-myo-inositol; Phytic acid; 1D-myo-Inositol 1,4-bisphosphate; 1D-myo-Inositol 1,3,4-trisphosphate; D-myo-Inositol 1,4,5-trisphosphate; 1D-myo-Inositol 1,3,4,5-tetrakisphosphate; 1-Phosphatidyl-1D-myo-inositol 4-phosphate; 1D-myo-Inositol 1,3,4,5,6-pentakisphosphate; myo-Inositol 4-phosphate; D-Bornesitol; L-Bornesitol; 1D-myo-Inositol 3-phosphate; D-myo-Inositol 1,3-bisphosphate; D-myo-Inositol 3,4-bisphosphate; 3D-3,5/4-Trihydroxycyclohexane-1,2-dione; 1D-myo-Inositol 1,3,4,6-tetrakisphosphate; 1D-myo-Inositol 3,4,5,6-tetrakisphosphate; 1-Phosphatidyl-1D-myo-inositol 3-phosphate; D-myo-Inositol 1,2,4,5,6-pentakisphosphate; Inositol 1,2,3,5,6-pentakisphosphate; 1-Phosphatidyl-D-myo-inositol 4,5-bisphosphate; Phosphatidylinositol-3,4,5-trisphosphate; scyllo-Inositol; 2-Deoxy-5-keto-D-gluconic acid; 2-Deoxy-5-keto-D-gluconic acid 6-phosphate; 1-Diphosinositol pentakisphosphate; 5-PP-InsP5; 1-Phosphatidyl-1D-myo-inositol 3,4-bisphosphate; 1D-myo-Inositol 1,4,5,6-tetrakisphosphate; 1-Phosphatidyl-1D-myo-inositol 3,5-bisphosphate; 1-Phosphatidyl-1D-myo-inositol 5-phosphate; 5-Deoxy-D-glucuronate; CDP-1L-myo-inositol; Bis(1L-myo-inositol)-3,1'-phosphate 1-phosphate; 1D-chiro-Inositol; 1-Keto-D-chiro-inositol; 1D-myo-Inositol 1,5-bis(diphosphate) 2,3,4,6-tetrakisphosphate; 3-Dehydro-scyllo-inosose; 5-Dehydro-L-gluconate

Related pathways:
- Glycolysis / Gluconeogenesis; Citrate cycle (TCA cycle); Pentose and glucuronate interconversions; Glycerophospholipid metabolism
